Sulfur relay system - Staphylococcus aureus subsp. aureus ST228/10388 (MRSA)
KEGG pathway saut04122
Organism: Staphylococcus aureus subsp. aureus ST228/10388 (MRSA) (Prokaryotes > Bacteria > Bacilli > Staphylococcus)
Derived from the reference map by orthology, which does not show that the pathway is active here.
Class: Genetic Information Processing > Folding, sorting and degradation

Interactions and regulation (reference wiring, genes placed by orthology):
- Key: -> activation, -| inhibition, => induced expression, =| repressed expression, --- binding, -+- dissociation, ..> indirect effect, -/- lost interaction, ... state change.
- SAI1T1_2011790 [iscS]/SAI1T1_2012540 [iscS] -> moeB
- SAI1T1_2011790 [iscS]/SAI1T1_2012540 [iscS] -> thiI

Genes:
- SAI1T1_2011790: Iron-sulfur cofactor synthesis protein homolog [K04487; EC 2.8.1.7]
- SAI1T1_2012540: Aminotransferase class V [K04487; EC 2.8.1.7]
- trmU (SAI1T1_2011780): tRNA-specific=2-thiouridylase MnmA [K00566; EC 2.8.1.13]
- moaA (SAI1T1_2016730): Molybdenum cofactor biosynthesis protein A [K03639; EC 4.1.99.22]
- moeB (SAI1T1_2016790): Molybdopterin biosynthesis protein [K21029; EC 2.7.7.80]
- moaC (SAI1T1_2016770): Molybdenum cofactor biosynthesis protein C [K03637; EC 4.6.1.17]
- moaB (SAI1T1_2016780): Molybdenum cofactor biosynthesis protein B [K03638; EC 2.7.7.75]
- thiI (SAI1T1_2012530): Probable tRNA sulfurtransferase [K03151; EC 2.8.1.4]
